One subsystem of Pseudomonas putida KT2440 (brsynth/rptools), a genome-scale metabolic model of Pseudomonas putida KT2440: 19 reactions and 23 genes.

1. R23A09EC7, EC 6.1.1.15, 6.1.1.16
   tRNA(Cys) + ATP + L-cysteine → diphosphate + AMP + Cys-tRNA(Sec) polyanion  (cytoplasm)
   Genes: SYC_PSEPK
   KEGG R03650; MetaNetX MNXR97018

2. R2E0EA3CB, EC 6.1.1.10
   ATP + L-methionine + tRNA(Met) → diphosphate + AMP + L-Methionyl-tRNA  (cytoplasm)
   Genes: SYM_PSEPK
   KEGG R03659; MetaNetX MNXR101488

3. RDF8A7C47, EC 2.1.2.9
   (6S)-10-formyltetrahydrofolate + L-Methionyl-tRNA → H(+) + (6S)-5,6,7,8-tetrahydrofolate + fMet-tRNA(fMet)  (cytoplasm)
   Genes: FMT_PSEPK
   KEGG R03940; MetaNetX MNXR99604

4. R2F4971BD, EC 6.3.5.7
   H2O + ATP + L-glutamine + Glu-tRNA(Gln) → H(+) + ADP + L-glutamate + Gln-tRNA(Gln) + phosphate  (cytoplasm)
   Genes: GATA_PSEPK and GATB_PSEPK and GATC_PSEPK
   KEGG R03905; MetaNetX MNXR100256

5. RB9D38C7E, EC 6.1.1.17, 6.1.1.24
   ATP + L-glutamate + tRNA(Glu) → diphosphate + AMP + Glu-tRNA(Glu)  (cytoplasm)
   Genes: SYE_PSEPK
   KEGG R05578; MetaNetX MNXR100295

6. R42BD8AFC, EC 6.1.1.1
   ATP + L-tyrosine + tRNA(Tyr) → diphosphate + AMP + Tyr-tRNA(Tyr)  (cytoplasm)
   Genes: SYY_PSEPK
   KEGG R02918; MetaNetX MNXR105001

7. R4C3B7A28, EC 6.1.1.15
   L-proline + ATP + tRNA(Pro) → H(+) + diphosphate + AMP + Pro-tRNA(Pro)  (cytoplasm)
   Genes: SYP_PSEPK
   KEGG R03661; MetaNetX MNXR103208

8. R528CD29B, EC 6.1.1.20
   ATP + tRNA(Phe) + L-phenylalanine → diphosphate + AMP + Phe-tRNA(Phe)  (cytoplasm)
   Genes: SYFA_PSEPK and SYFB_PSEPK
   KEGG R03660; MetaNetX MNXR102634

9. R5D8F4FD2, EC 6.1.1.3
   L-threonine + ATP + tRNA(Thr) → diphosphate + AMP + Thr-tRNA(Thr)  (cytoplasm)
   Genes: SYT_PSEPK
   KEGG R03663; MetaNetX MNXR104848

10. R7B24194A, EC 6.1.1.11
   ATP + L-serine + tRNA(Ser) → diphosphate + AMP + L-Seryl-tRNA(Ser)  (cytoplasm)
   Genes: SYS_PSEPK
   KEGG R03662; MetaNetX MNXR104350

11. R7BB785AA, EC 6.1.1.9
   L-valine + ATP + tRNA(Val) → diphosphate + AMP + Val-tRNA(Val)  (cytoplasm)
   Genes: SYV_PSEPK
   KEGG R03665; MetaNetX MNXR105186

12. R8CC18004, EC 6.1.1.19
   ATP + L-arginine + tRNA(Arg) → diphosphate + AMP + Arg-tRNA(Arg)  (cytoplasm)
   Genes: SYR_PSEPK
   KEGG R03646; MetaNetX MNXR95950

13. RA2C13992, EC 6.1.1.18
   ATP + L-glutamine + tRNA(Gln) → diphosphate + AMP + Gln-tRNA(Gln)  (cytoplasm)
   Genes: SYQ_PSEPK
   KEGG R03652; MetaNetX MNXR100257

14. RC596A594, EC 6.1.1.14
   glycine + ATP + tRNA(Gly) → diphosphate + AMP + Gly-tRNA(Gly)  (cytoplasm)
   Genes: SYGA_PSEPK and SYGB_PSEPK
   KEGG R03654; MetaNetX MNXR100365

15. RDD0D20AD, EC 6.1.1.4
   L-leucine + ATP + tRNA(Leu) → diphosphate + AMP + Leu-tRNA(Leu)  (cytoplasm)
   Genes: SYL_PSEPK
   KEGG R03657; MetaNetX MNXR101053

16. RE7411985, EC 6.1.1.21
   L-histidine + ATP + tRNA(His) → diphosphate + AMP + His-tRNA(His)  (cytoplasm)
   Genes: SYH_PSEPK
   KEGG R03655; MetaNetX MNXR100643

17. RE8B78B75, EC 6.1.1.12, 6.1.1.23
   ATP + L-aspartate + tRNA(Asp) → diphosphate + AMP + L-Aspartyl-tRNA(Asp)  (cytoplasm)
   Genes: SYDND_PSEPK
   KEGG R05577; MetaNetX MNXR96101

18. RF05F896, EC 6.1.1.5
   L-isoleucine + ATP + tRNA(Ile) → diphosphate + AMP + Ile-tRNA(Ile)  (cytoplasm)
   Genes: SYI_PSEPK
   KEGG R03656; MetaNetX MNXR100820

19. RFB83A057, EC 6.1.1.6
   ATP + L-lysine + tRNA(Lys) → diphosphate + AMP + Lys-tRNA(Lys)  (cytoplasm)
   Genes: SYK_PSEPK
   KEGG R03658; MetaNetX MNXR101264

Genes: SYC_PSEPK, SYM_PSEPK, GATA_PSEPK, GATB_PSEPK, GATC_PSEPK, SYY_PSEPK, SYP_PSEPK, SYFA_PSEPK, SYFB_PSEPK, SYT_PSEPK, SYS_PSEPK, SYV_PSEPK, SYR_PSEPK, SYQ_PSEPK, SYE_PSEPK, SYGA_PSEPK, SYGB_PSEPK, SYL_PSEPK, FMT_PSEPK, SYH_PSEPK, SYDND_PSEPK, SYI_PSEPK, SYK_PSEPK

Subsystem: kegg:Aminoacyl-tRNA biosynthesis